# Lipopolysaccharide biosynthesis - Diaphorobacter sp. JS3050
KEGG pathway dij00540
Organism: Diaphorobacter sp. JS3050 (Prokaryotes > Bacteria > Betaproteobacteria > Diaphorobacter)
Derived from the reference map by orthology, which does not show that the pathway is active here.
Only part of this genome's gene assignments is listed here.
Class: Metabolism > Glycan biosynthesis and metabolism

Lipopolysaccharide (LPS) is the major component of the outer membrane of Gram-negative bacteria consisting of three domains: a hydrophobic anchor called lipid A, a non-repeating core oligosaccharide (OS) and a repetitive glycan polymer called O-antigen or O-polysaccharide (O-PS). The enzymes for the biosynthesis of lipid A are well conserved among Gram-negative bacterial species. The core OS connecting lipid A with O-antigen is divided into inner and outer parts. Five core types, K-12 and R1-R4, are identified in Escherichia coli, with the common inner part composed of Kdo (ketodeoxyoctulosonic acid) and Hep (heptose) residues and the outer part made of various sugar residues. O-antigen is the most variable part used for serotyping of pathogenic Escherichia coli, where about 170 types are known. All three domains are involved in toxicity, pathogenicity, antimicrobial resistance and other activities.

Reactions:
- UDP-N-acetyl-alpha-D-glucosamine => UDP-3-O-(3-hydroxytetradecanoyl)-N-acetylglucosamine. (3R)-3-Hydroxytetradecanoyl-[acyl-carrier protein] + UDP-N-acetyl-alpha-D-glucosamine <=> Acyl-carrier protein + UDP-3-O-(3-hydroxytetradecanoyl)-N-acetylglucosamine (R04567, EC 2.3.1.129). Catalysed by UDP-N-acetylglucosamine acyltransferase: lpxA (HND92_07240).
- UDP-3-O-(3-hydroxytetradecanoyl)-D-glucosamine => UDP-2,3-bis(3-hydroxytetradecanoyl)glucosamine. UDP-3-O-(3-hydroxytetradecanoyl)-D-glucosamine + (3R)-3-Hydroxytetradecanoyl-[acyl-carrier protein] <=> UDP-2,3-bis(3-hydroxytetradecanoyl)glucosamine + Acyl-carrier protein (R04550, EC 2.3.1.191). Catalysed by UDP-3-O-[3-hydroxymyristoyl] glucosamine N-acyltransferase: lpxD (HND92_07230).
- UDP-2,3-bis(3-hydroxytetradecanoyl)glucosamine + Lipid X => Lipid A disaccharide. UDP-2,3-bis(3-hydroxytetradecanoyl)glucosamine + Lipid X <=> UDP + Lipid A disaccharide (R04606, EC 2.4.1.182). Catalysed by lipid-A-disaccharide synthase: lpxB (HND92_07245).
- 4'-Dephosphorylated 1-PEtN-KDO-lipid A => H. pylori KDO-lipid A. 4'-Dephosphorylated 1-PEtN-KDO-lipid A + H2O <=> H. pylori KDO-lipid A + (R)-3-(Tetradecanoyloxy)hexadecanoic acid (R12204, EC 3.1.1.-). Catalysed by lipid A 3-O-deacylase: HND92_01925, HND92_10310.
- KDO2-lipid A => 3'-O-Deacylated KDO2-lipid A. KDO2-lipid A + H2O <=> 3'-O-Deacylated KDO2-lipid A + (R)-3-(Tetradecanoyloxy)tetradecanoic acid (R12196, EC 3.1.1.-). Catalysed by lipid A 3-O-deacylase: HND92_01925, HND92_10310.
